One subsystem of MacPyrAA_SEED_model (natJimenez/eukaryo_methods), a genome-scale metabolic model of an organism or community that the file does not name: 21 reactions and 28 genes.
The model file names no subsystems; reactions are grouped by the subsystem or pathway that their identifiers have in BiGG, VMH, KEGG or MetaCyc, so a group may be only a fragment of its pathway.

1. L-Alanine:2-oxoglutarate aminotransferase, EC 2.6.1.2
   2-Oxoglutarate + L-Alanine <-> Pyruvate + L-Glutamate  (mitochondria_0)
   Genes: 8859592.g7722.t1 or 9772396.fgenesh2_kg.contig_47__463__TRINITY_DN9891_c0_g1_i4 or 9809306.estExt_fgenesh2_pm.C_210010 or 9808407.estExt_fgenesh2_pm.C_130277 or 8875260.g4143.t1

2. L-Alanine:glyoxylate aminotransferase, EC 2.6.1.44
   L-Alanine + Glyoxalate <-> Pyruvate + Glycine  (mitochondria_0)
   Genes: 9808407.estExt_fgenesh2_pm.C_130277 or 9736193.fgenesh2_kg.33__4262__TRINITY_DN9068_c0_g1_i1 or 8875260.g4143.t1 or 8858750.g20953.t1

3. L-Glutamate:ammonia ligase (ADP-forming), EC 6.3.1.2
   ATP + NH3 + L-Glutamate -> ADP + Phosphate + L-Glutamine + H+  (mitochondria_0)
   Genes: 9807575.estExt_fgenesh2_pm.C_90148 or 9588749.fgenesh2_kg.17__6646__Contig8917 or 8868350.g19855.t1

4. L-Aspartate:2-oxoglutarate aminotransferase, EC 2.6.1.1
   2-Oxoglutarate + L-Aspartate <-> L-Glutamate + Oxaloacetate  (mitochondria_0)
   Genes: 9811803.estExt_fgenesh2_pm.C_contig_470009 or 8861398.g18541.t1 or 8858061.g11232.t1 or 1208217.estExt_Genewise1.C_contig_370348

5. 1 pyrroline 5 carboxylate dehydrogenase m0, EC 1.5.1.12
   2 H2O + NAD + 1-Pyrroline-5-carboxylate <-> NADH + L-Glutamate + H+  (mitochondria_0)
   Genes: 9808619.estExt_fgenesh2_pm.C_150024

6. L-Alanine:2-oxoglutarate aminotransferase, EC 2.6.1.2
   2-Oxoglutarate + L-Alanine <-> Pyruvate + L-Glutamate  (peroxisome_0)
   Genes: 9772396.fgenesh2_kg.contig_47__463__TRINITY_DN9891_c0_g1_i4 or 8859592.g7722.t1 or 9808407.estExt_fgenesh2_pm.C_130277 or 9809306.estExt_fgenesh2_pm.C_210010 or 8875260.g4143.t1

7. L-Alanine:glyoxylate aminotransferase, EC 2.6.1.44
   L-Alanine + Glyoxalate <-> Pyruvate + Glycine  (peroxisome_0)
   Genes: 8858750.g20953.t1 or 8875260.g4143.t1 or 9736193.fgenesh2_kg.33__4262__TRINITY_DN9068_c0_g1_i1 or 9808407.estExt_fgenesh2_pm.C_130277

8. L-Aspartate:2-oxoglutarate aminotransferase, EC 2.6.1.1
   2-Oxoglutarate + L-Aspartate <-> L-Glutamate + Oxaloacetate  (peroxisome_0)
   Genes: 1208217.estExt_Genewise1.C_contig_370348 or 8861398.g18541.t1 or 9811803.estExt_fgenesh2_pm.C_contig_470009 or 8858061.g11232.t1

9. L-Alanine:glyoxylate aminotransferase, EC 2.6.1.44
   L-Alanine + Glyoxalate <-> Pyruvate + Glycine  (stroma_0)
   Genes: 9808407.estExt_fgenesh2_pm.C_130277 or 8875260.g4143.t1 or 9736193.fgenesh2_kg.33__4262__TRINITY_DN9068_c0_g1_i1 or 8858750.g20953.t1

10. L-Alanine:2-oxoglutarate aminotransferase, EC 2.6.1.2
   2-Oxoglutarate + L-Alanine <-> Pyruvate + L-Glutamate  (stroma_0)
   Genes: 9808407.estExt_fgenesh2_pm.C_130277 or 9809306.estExt_fgenesh2_pm.C_210010 or 8859592.g7722.t1 or 9772396.fgenesh2_kg.contig_47__463__TRINITY_DN9891_c0_g1_i4 or 8875260.g4143.t1

11. L-glutamate:NAD+ oxidoreductase (transaminating), EC 1.4.1.14
   NAD + 2 L-Glutamate <-> NADH + 2-Oxoglutarate + L-Glutamine + H+  (stroma_0)
   Genes: 9717593.fgenesh2_kg.30__4730__TRINITY_DN6228_c0_g1_i4 or 8862207.g13331.t1 or 1191464.estExt_Genewise1.C_7_t30209 or 9800612.fgenesh2_pm.9__144 or 9556597.fgenesh2_kg.14__6585__TRINITY_DN102593_c0_g1_i7

12. L-Aspartate:2-oxoglutarate aminotransferase, EC 2.6.1.1
   2-Oxoglutarate + L-Aspartate <-> L-Glutamate + Oxaloacetate  (stroma_0)
   Genes: 1208217.estExt_Genewise1.C_contig_370348 or 9811803.estExt_fgenesh2_pm.C_contig_470009 or 8858061.g11232.t1 or 8861398.g18541.t1

13. L-Glutamate:ammonia ligase (ADP-forming), EC 6.3.1.2
   ATP + NH3 + L-Glutamate -> ADP + Phosphate + L-Glutamine + H+  (stroma_0)
   Genes: 9807575.estExt_fgenesh2_pm.C_90148 or 8868350.g19855.t1 or 9588749.fgenesh2_kg.17__6646__Contig8917

14. L-Citrulline:L-aspartate ligase (AMP-forming), EC 6.3.4.5
   ATP + L-Aspartate + Citrulline -> PPi + AMP + 2 H+ + L-Argininosuccinate  (stroma_0)
   Genes: 9811129.estExt_fgenesh2_pm.C_330086

15. 2 Nomega L argininosuccinate arginine lyase fumarate forming d0, EC 4.3.2.1
   L-Argininosuccinate <-> L-Arginine + Fumarate  (stroma_0)
   Genes: 1186665.estExt_Genewise1.C_3_t30204 or 555121.CE555120_1001

16. L-Glutamate:NADP+ oxidoreductase (deaminating), EC 1.4.1.3, 1.4.1.4
   H2O + NADP + L-Glutamate <-> NADPH + NH3 + 2-Oxoglutarate + H+  (cytosol_0)
   Genes: 9454347.fgenesh2_kg.6__11772__TRINITY_DN9885_c0_g1_i2

17. L-Alanine:2-oxoglutarate aminotransferase, EC 2.6.1.2
   2-Oxoglutarate + L-Alanine <-> Pyruvate + L-Glutamate  (cytosol_0)
   Genes: 8875260.g4143.t1 or 9808407.estExt_fgenesh2_pm.C_130277 or 9809306.estExt_fgenesh2_pm.C_210010 or 9772396.fgenesh2_kg.contig_47__463__TRINITY_DN9891_c0_g1_i4 or 8859592.g7722.t1

18. L-Glutamate:ammonia ligase (ADP-forming), EC 6.3.1.2
   ATP + NH3 + L-Glutamate -> ADP + Phosphate + L-Glutamine + H+  (cytosol_0)
   Genes: 9807575.estExt_fgenesh2_pm.C_90148 or 8868350.g19855.t1 or 9588749.fgenesh2_kg.17__6646__Contig8917

19. L-Glutamine amidohydrolase, EC 3.5.1.2, 3.5.1.38, 6.3.5.4
   H2O + L-Glutamine -> NH3 + L-Glutamate  (cytosol_0)
   Genes: 8877876.g20664.t1 or 5034518.estExt_Genemark4.C_1_t50159

20. L-Aspartate:2-oxoglutarate aminotransferase, EC 2.6.1.1
   2-Oxoglutarate + L-Aspartate <-> L-Glutamate + Oxaloacetate  (cytosol_0)
   Genes: 1208217.estExt_Genewise1.C_contig_370348 or 8861398.g18541.t1 or 9811803.estExt_fgenesh2_pm.C_contig_470009 or 8858061.g11232.t1

21. L-aspartate:L-glutamine amido-ligase (AMP-forming), EC 6.3.5.4
   H2O + ATP + L-Aspartate + L-Glutamine -> PPi + AMP + L-Glutamate + 2 H+ + L-Asparagine  (cytosol_0)
   Genes: 9637058.fgenesh2_kg.22__7884__TRINITY_DN15041_c0_g1_i5 or 9637041.fgenesh2_kg.22__7867__TRINITY_DN15041_c0_g1_i2

Genes: 9717593.fgenesh2_kg.30__4730__TRINITY_DN6228_c0_g1_i4, 8862207.g13331.t1, 1191464.estExt_Genewise1.C_7_t30209, 9800612.fgenesh2_pm.9__144, 9556597.fgenesh2_kg.14__6585__TRINITY_DN102593_c0_g1_i7, 9454347.fgenesh2_kg.6__11772__TRINITY_DN9885_c0_g1_i2, 9807575.estExt_fgenesh2_pm.C_90148, 8868350.g19855.t1, 9588749.fgenesh2_kg.17__6646__Contig8917, 8877876.g20664.t1, 5034518.estExt_Genemark4.C_1_t50159, 8875260.g4143.t1, 9808407.estExt_fgenesh2_pm.C_130277, 9809306.estExt_fgenesh2_pm.C_210010, 9772396.fgenesh2_kg.contig_47__463__TRINITY_DN9891_c0_g1_i4, 8859592.g7722.t1, 1208217.estExt_Genewise1.C_contig_370348, 8861398.g18541.t1, 9811803.estExt_fgenesh2_pm.C_contig_470009, 8858061.g11232.t1, 9736193.fgenesh2_kg.33__4262__TRINITY_DN9068_c0_g1_i1, 8858750.g20953.t1, 9637058.fgenesh2_kg.22__7884__TRINITY_DN15041_c0_g1_i5, 9637041.fgenesh2_kg.22__7867__TRINITY_DN15041_c0_g1_i2, 1186665.estExt_Genewise1.C_3_t30204, 555121.CE555120_1001, 9811129.estExt_fgenesh2_pm.C_330086, 9808619.estExt_fgenesh2_pm.C_150024

Subsystem: Alanine, aspartate and glutamate metabolism